Deoxyribose and Deoxynucleoside Catabolism in an organism or community that the file does not name
Subsystem of Opt83333_1.gapfilled (migp11/consistency-analysis), a genome-scale metabolic model of an organism or community that the file does not name. It holds 16 reactions and 6 genes.

1. DADNt2 (rxn05317)
   H+ [extracellular] + Deoxyadenosine [extracellular] ⇌ H+ [cytosol] + Deoxyadenosine [cytosol]
   Genes: peg.2366 and peg.2915

2. Deoxyadenosine:orthophosphate ribosyltransferase (rxn01859), EC 2.4.2.1
   Phosphate + Deoxyadenosine + H+ ⇌ deoxyribose-1-phosphate + Adenine  (cytosol)
   Genes: peg.4292

3. 2-Deoxy-D-ribose 1-phosphate 1,5-phosphomutase (rxn01986), EC 5.4.2.7
   deoxyribose-1-phosphate ⇌ deoxyribose-5-phosphate  (cytosol)
   Genes: peg.4291

4. 2-Deoxy-D-ribose-5-phosphate acetaldehyde-lyase (rxn00784), EC 4.1.2.4
   deoxyribose-5-phosphate ⇌ Glyceraldehyde3-phosphate + Acetaldehyde  (cytosol)
   Genes: peg.4289

5. Deoxyguanosine:orthophosphate ribosyltransferase (rxn01446), EC 2.4.2.1, 2.4.2.4
   Phosphate + Deoxyguanosine + H+ ⇌ Guanine + deoxyribose-1-phosphate  (cytosol)
   Genes: peg.4292

6. INSt2r (rxn05316)
   H+ [extracellular] + Inosine [extracellular] ⇌ Inosine [cytosol] + H+ [cytosol]
   Genes: (peg.2366) or (peg.2915)

7. deoxyguanosine transport in via proton symport (rxn09688)
   H+ [extracellular] + Deoxyguanosine [extracellular] ⇌ Deoxyguanosine [cytosol] + H+ [cytosol]
   Genes: (peg.2366) or (peg.2915)

8. deoxyuridine transport in via proton symport (rxn09685)
   H+ [extracellular] + Deoxyuridine [extracellular] ⇌ Deoxyuridine [cytosol] + H+ [cytosol]
   Genes: (peg.2366) or (peg.2915)

9. deoxyinosine transport in via proton symport (rxn09687)
   Deoxyinosine [extracellular] + H+ [extracellular] ⇌ Deoxyinosine [cytosol] + H+ [cytosol]
   Genes: (peg.2366) or (peg.2915)

10. ADNt2r (rxn05318)
   H+ [extracellular] + Adenosine [extracellular] ⇌ Adenosine [cytosol] + H+ [cytosol]
   Genes: (peg.2366) or (peg.2915)

11. D-Ribose 1,5-phosphomutase (rxn00778), EC 5.4.2.2, 5.4.2.7
   Ribose 1-phosphate ⇌ ribose-5-phosphate  (cytosol)
   Genes: peg.4291

12. Deoxyribokinase (rxn01987), EC 2.7.1.15
   ATP + Thyminose → ADP + deoxyribose-5-phosphate  (cytosol)
   Genes: peg.3690

13. Uridine ion-coupled transport (rxn05199)
   H+ [extracellular] + Uridine [extracellular] ⇌ H+ [cytosol] + Uridine [cytosol]
   Genes: (peg.2366) or (peg.2915)

14. Cytidine ion-coupled transport (rxn05198)
   H+ [extracellular] + Cytidine [extracellular] ⇌ H+ [cytosol] + Cytidine [cytosol]
   Genes: (peg.2366) or (peg.2915)

15. Thymidine ion-coupled transport (rxn05200)
   Thymidine [extracellular] + H+ [extracellular] ⇌ Thymidine [cytosol] + H+ [cytosol]
   Genes: (peg.2366) or (peg.2915)

16. Deoxycytidine ion-coupled transport (rxn05205)
   H+ [extracellular] + Deoxycytidine [extracellular] ⇌ Deoxycytidine [cytosol] + H+ [cytosol]
   Genes: (peg.2366) or (peg.2915)